Path2Models BMID000000141812: Limonene and pinene degradation
Organism: Arthromitus sp. (strain SFB-mouse-Japan)
1 reaction and 1 gene.
The model assigns no subsystems; reactions are grouped by the KEGG pathway of their KEGG reaction, so a group may be only a fragment of its pathway. Arrows are two-way because the pipeline did not curate directions.

1. Aldehyde:NAD+ oxidoreductase (MNXR4546_i), EC 1.2.1.3
   H2O + perillyl aldehyde + NAD(+) ⇌ 2 H(+) + NADH(2-) + perillate  (intracellular)
   Genes: SFBM_0225